D-Alanine metabolism in Rickettsia prowazekii str. NMRC Madrid E
Subsystem of Path2Models BMID000000142757, a genome-scale metabolic model of Rickettsia prowazekii str. NMRC Madrid E. It holds 2 reactions and 2 genes.
The model assigns no subsystems; reactions are grouped by the KEGG pathway of their KEGG reaction, so a group may be only a fragment of its pathway. Arrows are two-way because the pipeline did not curate directions.

1. D-alanine:D-alanine ligase (ADP-forming) (MNXR614_i), EC 6.3.2.4
   H(+) + D-alanyl-D-alanine + ADP + phosphate <=> 2 D-alanine zwitterion + ATP  (intracellular)
   Genes: H374_8420

2. alanine racemase (MNXR626_i), EC 5.1.1.1
   D-alanine zwitterion <=> L-alanine zwitterion  (intracellular)
   Genes: H374_620